One subsystem of The Consensus Genome-Scale Metabolic Model of Yeast (hongzhonglu/AlphaGEM), a genome-scale metabolic model of Saccharomyces cerevisiae S288C: 13 reactions and 10 genes.

- ATP + PRPP -> 5-phosphoribosyl-ATP + diphosphate in the cytoplasm. ATP phosphoribosyltransferase (EC 2.4.2.17), encoded by HIS1 [YER055C]. KEGG R01071; MetaNetX MNXR96132.
- 5-phosphoribosyl-ATP + H2O -> 1-(5-phosphoribosyl)-5'-AMP + diphosphate + H+ in the cytoplasm. phosphoribosyl-ATP pyrophosphatase (EC 1.1.1.23, 3.5.4.19, 3.6.1.31), encoded by HIS4 [YCL030C]. KEGG R04035; MetaNetX MNXR103155.
- 1-(5-phosphoribosyl)-5'-AMP + H2O -> 1-(5-phospho-D-ribosyl)-5-[(5-phospho-D-ribosylamino)methylideneamino]imidazole-4-carboxamide in the cytoplasm. phosphoribosyl-AMP cyclohydrolase (EC 1.1.1.23, 3.5.4.19, 3.6.1.31), encoded by HIS4 [YCL030C]. PMID 7049842. KEGG R04037; MetaNetX MNXR103154.
- 1-(5-phospho-D-ribosyl)-5-[(5-phospho-D-ribosylamino)methylideneamino]imidazole-4-carboxamide -> 5-[(5-phospho-1-deoxy-D-ribulos-1-ylamino)methylideneamino]-1-(5-phospho-D-ribosyl)imidazole-4-carboxamide in the cytoplasm. 1-(5-phosphoribosyl)-5-[(5-phosphoribosylamino)methylideneamino)imidazole-4-carboxamide isomerase (EC 5.3.1.16), encoded by HIS6 [YIL020C]. KEGG R04640; MetaNetX MNXR103169.
- 5-[(5-phospho-1-deoxy-D-ribulos-1-ylamino)methylideneamino]-1-(5-phospho-D-ribosyl)imidazole-4-carboxamide + L-glutamine -> AICAR + D-erythro-1-(imidazol-4-yl)glycerol 3-phosphate + H+ + L-glutamate in the cytoplasm. Imidazole-glycerol-3-phosphate synthase (EC 2.4.2.-, 4.1.3.-), encoded by HIS7 [YBR248C]. KEGG R04558; MetaNetX MNXR100811.
- 3-(imidazol-4-yl)-2-oxopropyl dihydrogen phosphate + L-glutamate -> 2-oxoglutarate + L-histidinol phosphate in the cytoplasm. histidinol-phosphate transaminase (EC 2.6.1.9), encoded by HIS5 [YIL116W]. KEGG R03243; MetaNetX MNXR95852.
- H2O + L-histidinol phosphate -> L-histidinol + phosphate in the cytoplasm. histidinol-phosphatase (EC 3.1.3.15), encoded by HIS2 [YFR025C]. KEGG R03013; MetaNetX MNXR100642.
- H2O + L-histidinol + 2 NAD -> 3 H+ + L-histidine + 2 NADH in the cytoplasm. histidinol dehydrogenase (EC 1.1.1.23, 3.5.4.19, 3.6.1.31), encoded by HIS4 [YCL030C]. KEGG R01158; MetaNetX MNXR100587.
- L-histidine + S-adenosyl-L-methionine -> H+ + N(pros)-methyl-L-histidine + S-adenosyl-L-homocysteine in the cytoplasm. hnRNP arginine N-methyltransferase (EC 2.1.1.-), encoded by HMT1 [YBR034C]. PMID 8647869. KEGG R01159; MetaNetX MNXR141861. MetaNetX ID curated (PR #220)
- S-adenosyl-L-methionine + carnosine <-> H+ + S-adenosyl-L-homocysteine + anserine in the cytoplasm. S-adenosyl-L-methionine:carnosine N-methyltransferase (EC 2.1.1.22), encoded by YNL092W. KEGG R02144; MetaNetX MNXR107333. added after new annotation (PR #142)
- D-erythro-1-(imidazol-4-yl)glycerol 3-phosphate -> 3-(imidazol-4-yl)-2-oxopropyl dihydrogen phosphate + H2O in the cytoplasm. imidazoleglycerol-phosphate dehydratase (EC 4.2.1.19), encoded by HIS3 [YOR202W]. KEGG R03457; MetaNetX MNXR100813.
- H2O + raffinose -> D-fructose + melibiose in the extracellular. raffinose invertase, no gene assigned. PMID 4967422. KEGG R02410; MetaNetX MNXR103420. model.S(612,2007) curated (PR #222)
- H2O + NAD + Imidazole-4-acetaldehyde <-> 2 H+ + NADH + Imidazole-4-acetate in the cytoplasm. Imidazole acetaldehyde:NAD+ oxidoreductase (EC 1.2.1.3), encoded by HFD1 [YMR110C]. KEGG R04065; MetaNetX MNXR95745. added after new annotation (PR #142) | model.S(601,3660) curated (PR #222)

Subsystem: Histidine metabolism